Xylene degradation - Pseudomonas sp. LPH1
KEGG pathway pslp00622
Organism: Pseudomonas sp. LPH1 (Prokaryotes > Bacteria > other Gammaproteobacteria > Pseudomonas)
Projected from a reference pathway through KEGG orthologs, so not all of it need apply to this organism.
Only part of this genome's gene assignments is listed here.
Class: Metabolism > Xenobiotics biodegradation and metabolism

Reactions
- p-Tolualdehyde => Toluate. p-Tolualdehyde + NADP+ + H2O <=> Toluate + NADPH + H+ (R05289, EC 1.2.1.28). Catalysed by benzaldehyde dehydrogenase (NAD): BHQ29_09490.
- 2-Methylbenzaldehyde => o-Toluate. 2-Methylbenzaldehyde + NADP+ + H2O <=> o-Toluate + NADPH + H+ (R05663, EC 1.2.1.28). Catalysed by benzaldehyde dehydrogenase (NAD): BHQ29_09490.
- 3-Methylbenzaldehyde => m-Methylbenzoate. 3-Methylbenzaldehyde + NADP+ + H2O <=> m-Methylbenzoate + NADPH + H+ (R05664, EC 1.2.1.28). Catalysed by benzaldehyde dehydrogenase (NAD): BHQ29_09490.
